One subsystem of . (ModelSEED/MicrobiomeNotebooks), a genome-scale metabolic model of Clostridiales bacterium: 4 reactions and 2 genes.
The model file names no subsystems; reactions are grouped by the subsystem or pathway that their identifiers have in BiGG, VMH, KEGG or MetaCyc, so a group may be only a fragment of its pathway.

1. Propanoyl-CoA:carbon-dioxide ligase (ADP-forming), EC 6.4.1.3
   ATP + Propionyl-CoA + H2CO3 -> ADP + Phosphate + H+ + D-methylmalonyl-CoA  (cytosol)
   Genes: OLODHC_10125

2. L-Isoleucine:2-oxoglutarate aminotransferase, EC 2.6.1.42
   2-Oxoglutarate + L-Isoleucine <-> L-Glutamate + 3MOP  (cytosol)
   Genes: OLODHC_06290

3. L-Valine:2-oxoglutarate aminotransferase, EC 2.6.1.42, 2.6.1.6
   2-Oxoglutarate + L-Valine <-> L-Glutamate + 3-Methyl-2-oxobutanoate  (cytosol)
   Genes: OLODHC_06290

4. L-Leucine:2-oxoglutarate aminotransferase, EC 2.6.1.42, 2.6.1.6, 2.6.1.67
   2-Oxoglutarate + L-Leucine <-> L-Glutamate + 4MOP  (cytosol)
   Genes: OLODHC_06290

Subsystem: Valine, leucine and isoleucine degradation